One subsystem of Path2Models BMID000000142558, a genome-scale metabolic model of Bacillus amyloliquefaciens IT-45: 15 reactions and 17 genes.
The model assigns no subsystems; reactions are grouped by the KEGG pathway of their KEGG reaction, so a group may be only a fragment of its pathway. Arrows are two-way because the pipeline did not curate directions.

1. Biotinyl-5'-AMP:apo-[carboxylase] ligase (AMP-forming), EC 6.3.4.10, 6.3.4.11, 6.3.4.15, 6.3.4.9
   H(+) + AMP + Holo-[carboxylase] <=> biotinyl-5'-AMP + Apo-[carboxylase]  (intracellular)
   Genes: KSO_009125

2. biotin:CoA ligase (AMP-forming), EC 6.2.1.11, 6.3.4.10, 6.3.4.11, 6.3.4.15, 6.3.4.9
   H(+) + ATP + biotin <=> diphosphate(3-) + biotinyl-5'-AMP  (intracellular)
   Genes: KSO_009125

3. dethiobiotin:sulfur sulfurtransferase, EC 2.8.1.6
   2 H(+) + dethiobiotin(1-) + 2 S-adenosyl-L-methionine + 2 e(-) + a sulfur acceptor <=> biotin + 2 5'-deoxyadenosine + 2 L-methionine zwitterion  (intracellular)
   Genes: KSO_010240

4. 7,8-Diaminononanoate:carbon-dioxide cyclo-ligase, EC 6.3.3.3
   3 H(+) + dethiobiotin(1-) + ADP + phosphate <=> 7,8-diaminononanoate cation + CO(2) + ATP  (intracellular)
   Genes: KSO_010235

5. 6-Carboxyhexanoyl-CoA:L-alanine C-carboxyhexanoyltransferase (decarboxylating), EC 2.3.1.47
   H(+) + L-alanine zwitterion + pimeloyl-CoA(5-) <=> 8-amino-7-oxononanoic acid zwitterion + CoA + CO(2)  (intracellular)
   Genes: KSO_010230

6. S-Adenosyl-L-methionine:8-amino-7-oxononanoate aminotransferase, EC 2.6.1.62
   8-amino-7-oxononanoic acid zwitterion + S-adenosyl-L-methionine <=> 7,8-diaminononanoate cation + S-adenosyl-4-methylthio-2-oxobutanoate  (intracellular)
   Genes: KSO_010225

7. RXN-11484.c, EC 2.3.1.47
   8-amino-7-oxononanoic acid zwitterion + CO(2) + holo-[acyl-carrier protein] <=> Pimelyl-[acyl-carrier protein] + L-alanine zwitterion  (intracellular)
   Genes: KSO_010230

8. glutaryl-[acp]-methyl-ester:malonyl-[acyl-carrier protein] C-acyltransferase (decarboxylating), EC 2.3.1.179, 2.3.1.41
   CO(2) + holo-[acyl-carrier protein] + 3-Ketopimeloyl-[acp] methyl ester <=> carboxyacetyl-[acyl-carrier protein] + Glutaryl-[acp] methyl ester  (intracellular)
   Genes: KSO_014170 or KSO_016740

9. glutaryl-[acp]-methyl-ester:NADP+ oxidoreductase, EC 1.3.1.10
   H(+) + NADPH + Enoylglutaryl-[acp] methyl ester <=> NADP(+) + Glutaryl-[acp] methyl ester  (intracellular)
   Genes: KSO_013975

10. 3-hydroxyglutaryl-[acp]-methyl-ester:NADP+ oxidoreductase, EC 1.1.1.100
   H(+) + NADPH + 3-Ketoglutaryl-[acp] methyl ester <=> NADP(+) + 3-Hydroxyglutaryl-[acp] methyl ester  (intracellular)
   Genes: KSO_001625 or KSO_003715 or KSO_005850 or KSO_008375 or KSO_010030 or KSO_010990 or KSO_011485

11. 3-hydroxyglutaryl-[acp]-methyl-ester hydro-lyase, EC 4.2.1.59
   H2O + Enoylglutaryl-[acp] methyl ester <=> 3-Hydroxyglutaryl-[acp] methyl ester  (intracellular)
   Genes: KSO_002260 or KSO_017555

12. 3-hydroxypimeloyl-[acp]-methyl-ester:NADP+ oxidoreductase, EC 1.1.1.100
   H(+) + NADPH + 3-Ketopimeloyl-[acp] methyl ester <=> NADP(+) + 3-Hydroxypimeloyl-[acp] methyl ester  (intracellular)
   Genes: KSO_001625 or KSO_003715 or KSO_005850 or KSO_008375 or KSO_010030 or KSO_010990 or KSO_011485

13. 3-hydroxypimeloyl-[acp]-methyl-ester hydro-lyase, EC 4.2.1.59
   H2O + Enoylpimeloyl-[acp] methyl ester <=> 3-Hydroxypimeloyl-[acp] methyl ester  (intracellular)
   Genes: KSO_002260 or KSO_017555

14. pimelyl-[acyl-carrier protein]-methyl-ester:NADP+ oxidoreductase, EC 1.3.1.10
   H(+) + NADPH + Enoylpimeloyl-[acp] methyl ester <=> Pimelyl-[acyl-carrier protein] methyl ester + NADP(+)  (intracellular)
   Genes: KSO_013975

15. malonyl-[acyl-carrier protein]-methyl-ester:malonyl-[acyl-carrier protein] C-acyltransferase, EC 2.3.1.179, 2.3.1.41
   CO(2) + holo-[acyl-carrier protein] + 3-Ketoglutaryl-[acp] methyl ester <=> carboxyacetyl-[acyl-carrier protein] + Malonyl-[acp] methyl ester  (intracellular)
   Genes: KSO_014170 or KSO_016740

Genes: KSO_009125, KSO_010240, KSO_010235, KSO_010225, KSO_010230, KSO_001625, KSO_003715, KSO_005850, KSO_008375, KSO_010030, KSO_010990, KSO_011485, KSO_002260, KSO_017555, KSO_013975, KSO_014170, KSO_016740

Subsystem: Biotin metabolism